# Nucleotide metabolism - Hymenobacter sediminicola
KEGG pathway hsk01232
Organism: Hymenobacter sediminicola (Prokaryotes > Bacteria > Bacteroidota > Hymenobacter)
The steps and any description are KEGG's general ones. This genome's genes are matched to them by orthology.
Only part of this genome's gene assignments is listed here.
Class: Pathway map

[Deoxyribonucleotide biosynthesis, ADP/GDP/CDP/UDP => dATP/dGTP/dCTP/dUTP (module M00053, complete in this genome)]
1) ADP => dADP. dADP + Thioredoxin disulfide + H2O <=> Thioredoxin + ADP (R02017, EC 1.17.4.1). Catalysed by ribonucleoside-diphosphate reductase alpha chain: H4317_00930; ribonucleoside-diphosphate reductase beta chain: H4317_00935.
2) dADP <=> dATP. ATP + dADP <=> ADP + dATP (R01137, EC 2.7.4.6). Catalysed by nucleoside-diphosphate kinase: H4317_16575.
3) New starting compound: GDP => dGDP. dGDP + Thioredoxin disulfide + H2O <=> GDP + Thioredoxin (R02019, EC 1.17.4.1). Catalysed by ribonucleoside-diphosphate reductase alpha chain: H4317_00930; ribonucleoside-diphosphate reductase beta chain: H4317_00935.
4) dGDP <=> dGTP. ATP + dGDP <=> ADP + dGTP (R01857, EC 2.7.4.6). Catalysed by nucleoside-diphosphate kinase: H4317_16575.
5) New starting compound: CDP => dCDP. dCDP + Thioredoxin disulfide + H2O <=> Thioredoxin + CDP (R02024, EC 1.17.4.1). Catalysed by ribonucleoside-diphosphate reductase alpha chain: H4317_00930; ribonucleoside-diphosphate reductase beta chain: H4317_00935.
6) dCDP <=> dCTP. ATP + dCDP <=> ADP + dCTP (R02326, EC 2.7.4.6). Catalysed by nucleoside-diphosphate kinase: H4317_16575.
7) New starting compound: UDP <=> dUDP. dUDP + Thioredoxin disulfide + H2O <=> Thioredoxin + UDP (R02018, EC 1.17.4.1). Catalysed by ribonucleoside-diphosphate reductase alpha chain: H4317_00930; ribonucleoside-diphosphate reductase beta chain: H4317_00935.
8) dUDP <=> dUTP. ATP + dUDP <=> ADP + dUTP (R02331, EC 2.7.4.6). Catalysed by nucleoside-diphosphate kinase: H4317_16575.

[Guanine ribonucleotide biosynthesis, IMP => GDP,GTP (module M00050, complete in this genome)]
1) IMP => Xanthosine 5'-phosphate. IMP + NAD+ + H2O <=> Xanthosine 5'-phosphate + NADH + H+ (R01130, EC 1.1.1.205). Catalysed by IMP dehydrogenase: guaB (H4317_04025).
2) Xanthosine 5'-phosphate => GMP. ATP + Xanthosine 5'-phosphate + Ammonia <=> AMP + Diphosphate + GMP (R01230, EC 6.3.5.2). Catalysed by GMP synthase (glutamine-hydrolysing): guaA (H4317_11635). Alternatively: ATP + Xanthosine 5'-phosphate + L-Glutamine + H2O <=> AMP + Diphosphate + GMP + L-Glutamate (R01231, EC 6.3.5.2). Catalysed by GMP synthase (glutamine-hydrolysing): guaA.
3) GMP <=> GDP. ATP + GMP <=> ADP + GDP (R00332, EC 2.7.4.8). Catalysed by guanylate kinase: gmk (H4317_03345).
4) GDP <=> GTP. ATP + GDP <=> ADP + GTP (R00330, EC 2.7.4.6). Catalysed by nucleoside-diphosphate kinase: H4317_16575.

[Adenine ribonucleotide biosynthesis, IMP => ADP,ATP (module M00049, complete in this genome)]
1) IMP => N6-(1,2-Dicarboxyethyl)-AMP. GTP + IMP + L-Aspartate <=> GDP + Orthophosphate + N6-(1,2-Dicarboxyethyl)-AMP (R01135, EC 6.3.4.4). Catalysed by adenylosuccinate synthase: H4317_06295.
2) N6-(1,2-Dicarboxyethyl)-AMP => AMP. N6-(1,2-Dicarboxyethyl)-AMP <=> Fumarate + AMP (R01083, EC 4.3.2.2). Catalysed by adenylosuccinate lyase: purB (H4317_06355).
3) AMP <=> ADP. ATP + AMP <=> 2 ADP (R00127, EC 2.7.4.3). Catalysed by adenylate kinase: H4317_15000.
4) ADP <=> ATP. ATP + NDP <=> ADP + Nucleoside triphosphate (R00331, EC 2.7.4.6). Catalysed by nucleoside-diphosphate kinase: H4317_16575.

[Guanine ribonucleotide degradation, GMP => Urate (module M00959, complete in this genome)]
1) GMP => Guanosine. GMP + H2O <=> Guanosine + Orthophosphate (R01227, EC 3.1.3.5). Catalysed by 5'-nucleotidase: H4317_05175; 5'/3'-nucleotidase: surE (H4317_10205).
2) Guanosine <=> Guanine. Guanosine + Orthophosphate <=> Guanine + alpha-D-Ribose 1-phosphate (R02147, EC 2.4.2.1). Catalysed by purine-nucleoside phosphorylase: H4317_13925.
3) Guanine => Xanthine. Guanine + H2O <=> Xanthine + Ammonia (R01676, EC 3.5.4.3). Catalysed by guanine deaminase: H4317_11505.
4) Xanthine => Urate. Xanthine + NAD+ + H2O <=> Urate + NADH + H+ (R02103, EC 1.17.1.4). Catalysed by xanthine dehydrogenase YagR molybdenum-binding subunit: H4317_07970, H4317_11430, H4317_12380; xanthine dehydrogenase YagS FAD-binding subunit: H4317_07965, H4317_11425, H4317_12385; xanthine dehydrogenase small subunit: H4317_15245; xanthine dehydrogenase large subunit: H4317_15250; xanthine dehydrogenase YagT iron-sulfur-binding subunit: H4317_07960, H4317_12390.

[Pyrimidine deoxyribonucleotide biosynthesis, UDP => dTTP (module M00938, partly present)]
1) UDP <=> dUDP. Reaction R02018 (H4317_00930, H4317_00935), as in step 7 of module M00053.
2) dUDP <=> dUTP. Reaction R02331 (H4317_16575), as in step 8 of module M00053.
3) dUTP => dUMP. dUTP + H2O <=> dUMP + Diphosphate (R02100, EC 3.6.1.23). Catalysed by dUTP diphosphatase: dut (H4317_17040).
4) dUMP => dTMP. dUMP + 5,10-Methylenetetrahydrofolate <=> Dihydrofolate + dTMP (R02101, EC 2.1.1.45). Catalysed by thymidylate synthase: H4317_09085.
5) dTMP => dTDP. Reaction R02094.
6) dTDP <=> dTTP. ATP + dTDP <=> ADP + dTTP (R02093, EC 2.7.4.6). Catalysed by nucleoside-diphosphate kinase: H4317_16575.

[Pyrimidine ribonucleotide biosynthesis, UMP => UDP/UTP,CDP/CTP (module M00052, partly present)]
1) UMP <=> UDP. Reaction R00158.
2) UDP <=> UTP. ATP + UDP <=> ADP + UTP (R00156, EC 2.7.4.6). Catalysed by nucleoside-diphosphate kinase: H4317_16575.
3) UTP => CTP. ATP + UTP + Ammonia <=> ADP + Orthophosphate + CTP (R00571, EC 6.3.4.2). Catalysed by CTP synthase: H4317_05855. Alternatively: ATP + UTP + L-Glutamine + H2O <=> ADP + Orthophosphate + CTP + L-Glutamate (R00573, EC 6.3.4.2). Catalysed by CTP synthase: H4317_05855.
4) CTP <=> CDP. ATP + CDP <=> ADP + CTP (R00570, EC 2.7.4.6). Catalysed by nucleoside-diphosphate kinase: H4317_16575.

[Adenine ribonucleotide degradation, AMP => Urate (module M00958, partly present)]
1) AMP => IMP. Reaction R00181.
2) IMP => Inosine. IMP + H2O <=> Inosine + Orthophosphate (R01126, EC 3.1.3.5). Catalysed by 5'-nucleotidase: H4317_05175; 5'/3'-nucleotidase: surE.
3) From the substrate of step 1: AMP => Adenosine. AMP + H2O <=> Adenosine + Orthophosphate (R00183, EC 3.1.3.5). Catalysed by 5'-nucleotidase: H4317_05175; 5'/3'-nucleotidase: surE.
4) Adenosine => Inosine. Reaction R01560.
5) Inosine <=> Hypoxanthine. Inosine + Orthophosphate <=> Hypoxanthine + alpha-D-Ribose 1-phosphate (R01863, EC 2.4.2.1). Catalysed by purine-nucleoside phosphorylase: H4317_13925.
6) Hypoxanthine => Xanthine. Hypoxanthine + NAD+ + H2O <=> Xanthine + NADH + H+ (R01768, EC 1.17.1.4). Catalysed by xanthine dehydrogenase YagR molybdenum-binding subunit: H4317_07970, H4317_11430, H4317_12380; xanthine dehydrogenase YagS FAD-binding subunit: H4317_07965, H4317_11425, H4317_12385; xanthine dehydrogenase small subunit: H4317_15245; xanthine dehydrogenase large subunit: H4317_15250; xanthine dehydrogenase YagT iron-sulfur-binding subunit: H4317_07960, H4317_12390.
7) Xanthine => Urate. Reaction R02103 (H4317_07970, H4317_11430, H4317_12380, H4317_07965, H4317_11425, H4317_12385, H4317_15245, H4317_15250, H4317_07960, H4317_12390), as in step 4 of module M00959.

[Further reactions]
* AMP => Adenine. AMP + H2O <=> Adenine + D-Ribose 5-phosphate (R00182, EC 3.2.2.4). Catalysed by AMP nucleosidase: H4317_12345.
* Adenine => Hypoxanthine. Adenine + H2O <=> Hypoxanthine + Ammonia (R01244, EC 3.5.4.2). Catalysed by adenine deaminase: ade (H4317_15870).
* Hypoxanthine => IMP. IMP + Diphosphate <=> Hypoxanthine + 5-Phospho-alpha-D-ribose 1-diphosphate (R01132, EC 2.4.2.8). Catalysed by hypoxanthine phosphoribosyltransferase: hpt (H4317_15005).
* dGTP => Deoxyguanosine. dGTP + H2O <=> Deoxyguanosine + Triphosphate (R01856, EC 3.1.5.1). Catalysed by dGTPase: dgt (H4317_11655).
* dGMP => Deoxyguanosine. dGMP + H2O <=> Deoxyguanosine + Orthophosphate (R01968, EC 3.1.3.5). Catalysed by 5'-nucleotidase: H4317_05175; 5'/3'-nucleotidase: surE.
* Deoxyguanosine <=> Guanine. Deoxyguanosine + Orthophosphate <=> Guanine + 2-Deoxy-D-ribose 1-phosphate (R01969, EC 2.4.2.1). Catalysed by purine-nucleoside phosphorylase: H4317_13925.
* Guanine => GMP. GMP + Diphosphate <=> Guanine + 5-Phospho-alpha-D-ribose 1-diphosphate (R01229, EC 2.4.2.8). Catalysed by hypoxanthine phosphoribosyltransferase: hpt.
* dGMP <=> dGDP. ATP + dGMP <=> ADP + dGDP (R02090, EC 2.7.4.8). Catalysed by guanylate kinase: gmk.
* Cytosine => Uracil. Cytosine + H2O <=> Uracil + Ammonia (R00974, EC 3.5.4.1). Catalysed by cytosine/creatinine deaminase: H4317_08400.
* Uracil => UMP. UMP + Diphosphate <=> Uracil + 5-Phospho-alpha-D-ribose 1-diphosphate (R00966, EC 2.4.2.9). Catalysed by uracil phosphoribosyltransferase: upp (H4317_02945).
* UMP => Uridine. UMP + H2O <=> Uridine + Orthophosphate (R00963, EC 3.1.3.5). Catalysed by 5'-nucleotidase: H4317_05175; 5'/3'-nucleotidase: surE.
* Uridine => UMP. ATP + Uridine <=> ADP + UMP (R00964, EC 2.7.1.48). Catalysed by uridine kinase: udk (H4317_04230).
* Uridine => UMP. GTP + Uridine <=> GDP + UMP (R00968, EC 2.7.1.48). Catalysed by uridine kinase: udk.
* Uridine <=> Uracil. Uridine + Orthophosphate <=> Uracil + alpha-D-Ribose 1-phosphate (R01876, EC 2.4.2.3). Catalysed by uridine phosphorylase: H4317_12200.
* CMP => Cytidine. CMP + H2O <=> Cytidine + Orthophosphate (R00511, EC 3.1.3.5). Catalysed by 5'-nucleotidase: H4317_05175; 5'/3'-nucleotidase: surE.
* Cytidine => CMP. ATP + Cytidine <=> ADP + CMP (R00513, EC 2.7.1.48). Catalysed by uridine kinase: udk.
* CMP <=> CDP. ATP + CMP <=> ADP + CDP (R00512, EC 2.7.4.25). Catalysed by CMP/dCMP kinase: H4317_15855.
* Cytidine => CMP. GTP + Cytidine <=> GDP + CMP (R00517, EC 2.7.1.48). Catalysed by uridine kinase: udk.
* Cytidine => Uridine. Cytidine + H2O <=> Uridine + Ammonia (R01878, EC 3.5.4.5). Catalysed by cytidine deaminase: cdd (H4317_10410).
* dUMP => Deoxyuridine. dUMP + H2O <=> Deoxyuridine + Orthophosphate (R02102, EC 3.1.3.5). Catalysed by 5'-nucleotidase: H4317_05175; 5'/3'-nucleotidase: surE.
* Deoxyuridine => dUMP. ATP + Deoxyuridine <=> ADP + dUMP (R02099, EC 2.7.1.21). Catalysed by thymidine kinase: H4317_16615.
* dCMP => Deoxycytidine. dCMP + H2O <=> Deoxycytidine + Orthophosphate (R01664, EC 3.1.3.5). Catalysed by 5'-nucleotidase: H4317_05175; 5'/3'-nucleotidase: surE.
* Deoxycytidine => dCMP. ATP + Deoxycytidine <=> ADP + dCMP (R01666, EC 2.7.1.74). Catalysed by deoxyadenosine/deoxycytidine kinase: H4317_14380.
* dCMP <=> dCDP. ATP + dCMP <=> ADP + dCDP (R01665, EC 2.7.4.25). Catalysed by CMP/dCMP kinase: H4317_15855.
* Deoxycytidine => Deoxyuridine. Deoxycytidine + H2O <=> Deoxyuridine + Ammonia (R02485, EC 3.5.4.5). Catalysed by cytidine deaminase: cdd.
* dCTP => dUTP. dCTP + H2O <=> dUTP + Ammonia (R02325, EC 3.5.4.13). Catalysed by dCTP deaminase: H4317_11705.
* dTMP => Thymidine. dTMP + H2O <=> Thymidine + Orthophosphate (R01569, EC 3.1.3.5). Catalysed by 5'-nucleotidase: H4317_05175; 5'/3'-nucleotidase: surE.
* Thymidine => dTMP. ATP + Thymidine <=> ADP + dTMP (R01567, EC 2.7.1.21). Catalysed by thymidine kinase: H4317_16615.
* dTTP => dTMP. dTTP + H2O <=> dTMP + Diphosphate (R11323, EC 3.6.1.-). Catalysed by nucleoside triphosphate pyrophosphatase: maf (H4317_09360).
* Adenosine <=> Adenine. Adenosine + Orthophosphate <=> Adenine + alpha-D-Ribose 1-phosphate (R01561, EC 2.4.2.1). Catalysed by purine-nucleoside phosphorylase: H4317_13925.
* Xanthine => Xanthosine 5'-phosphate. Xanthosine 5'-phosphate + Diphosphate <=> Xanthine + 5-Phospho-alpha-D-ribose 1-diphosphate (R02142, EC 2.4.2.8). Catalysed by hypoxanthine phosphoribosyltransferase: hpt.
* Xanthosine 5'-phosphate => Xanthosine. Xanthosine 5'-phosphate + H2O <=> Xanthosine + Orthophosphate (R02719, EC 3.1.3.5). Catalysed by 5'-nucleotidase: H4317_05175; 5'/3'-nucleotidase: surE.
* Xanthosine <=> Xanthine. Xanthosine + Orthophosphate <=> Xanthine + alpha-D-Ribose 1-phosphate (R02297, EC 2.4.2.1). Catalysed by purine-nucleoside phosphorylase: H4317_13925.
* UTP => UMP. UTP + H2O <=> UMP + Diphosphate (R00662, EC 3.6.1.-). Catalysed by nucleoside triphosphate pyrophosphatase: maf.
* CTP => CMP. CTP + H2O <=> CMP + Diphosphate (R00515, EC 3.6.1.-). Catalysed by nucleoside triphosphate pyrophosphatase: maf.
* XTP => Xanthosine 5'-phosphate. XTP + H2O <=> Xanthosine 5'-phosphate + Diphosphate (R02720, EC 3.6.1.66). Catalysed by XTP/dITP diphosphohydrolase: rdgB (H4317_04235).
* dIDP <=> dITP. ATP + dIDP <=> ADP + dITP (R03530, EC 2.7.4.6). Catalysed by nucleoside-diphosphate kinase: H4317_16575.
* dITP => 2'-Deoxyinosine 5'-phosphate. dITP + H2O <=> 2'-Deoxyinosine 5'-phosphate + Diphosphate (R03531, EC 3.6.1.66). Catalysed by XTP/dITP diphosphohydrolase: rdgB.
* 2'-Deoxyinosine 5'-phosphate => Deoxyinosine. 2'-Deoxyinosine 5'-phosphate + H2O <=> Deoxyinosine + Orthophosphate (R12958, EC 3.1.3.5). Catalysed by 5'-nucleotidase: H4317_05175; 5'/3'-nucleotidase: surE.
* Deoxyinosine <=> Hypoxanthine. Deoxyinosine + Orthophosphate <=> Hypoxanthine + 2-Deoxy-D-ribose 1-phosphate (R02748, EC 2.4.2.1). Catalysed by purine-nucleoside phosphorylase: H4317_13925.
* IDP <=> ITP. ATP + IDP <=> ADP + ITP (R00722, EC 2.7.4.6). Catalysed by nucleoside-diphosphate kinase: H4317_16575.
* dAMP <=> dADP. ATP + dAMP <=> ADP + dADP (R01547, EC 2.7.4.3). Catalysed by adenylate kinase: H4317_15000.
* dAMP => Deoxyadenosine. dAMP + H2O <=> Deoxyadenosine + Orthophosphate (R02088, EC 3.1.3.5). Catalysed by 5'-nucleotidase: H4317_05175; 5'/3'-nucleotidase: surE.
* Deoxyadenosine => dAMP. ATP + Deoxyadenosine <=> ADP + dAMP (R02089, EC 2.7.1.76). Catalysed by deoxyadenosine/deoxycytidine kinase: H4317_14380.
* Deoxyadenosine <=> Adenine. Deoxyadenosine + Orthophosphate <=> Adenine + 2-Deoxy-D-ribose 1-phosphate (R02557, EC 2.4.2.1). Catalysed by purine-nucleoside phosphorylase: H4317_13925.

[Modules complete in this genome]
* Adenine ribonucleotide biosynthesis, IMP => ADP,ATP (M00049)
* Guanine ribonucleotide biosynthesis, IMP => GDP,GTP (M00050)
* Deoxyribonucleotide biosynthesis, ADP/GDP/CDP/UDP => dATP/dGTP/dCTP/dUTP (M00053)
* Guanine ribonucleotide degradation, GMP => Urate (M00959)
